Fatty acid elongation in Asticcacaulis excentricus (strain ATCC 15261 / DSM 4724 / VKM B-1370 / CB 48)
Subsystem of Path2Models BMID000000141197, a genome-scale metabolic model of Asticcacaulis excentricus (strain ATCC 15261 / DSM 4724 / VKM B-1370 / CB 48). It holds 14 reactions and 9 genes.
The model assigns no subsystems; reactions are grouped by the KEGG pathway of their KEGG reaction, so a group may be only a fragment of its pathway. Arrows are two-way because the pipeline did not curate directions.

- CoA + 3-oxohexanoyl-CoA <=> acetyl-CoA(4-) + butanoyl-CoA in the intracellular. butanoyl-CoA:acetyl-CoA C-butanoyltransferase (EC 2.3.1.155, 2.3.1.16, 2.3.1.9), encoded by Astex_0841 or Astex_1020 or Astex_1078. KEGG R01177.
- H(+) + NADH(2-) + 3-oxohexanoyl-CoA <=> (S)-3-hydroxyhexanoyl-CoA + NAD(+) in the intracellular. (S)-hydroxyhexanoyl-CoA:NAD+ oxidoreductase (EC 1.1.1.211, 1.1.1.35), encoded by Astex_1079. KEGG R04748.
- H2O + trans-hex-2-enoyl-CoA <=> (S)-3-hydroxyhexanoyl-CoA in the intracellular. (S)-Hydroxyhexanoyl-CoA hydro-lyase (EC 4.2.1.-, 4.2.1.17, 4.2.1.74), encoded by Astex_1079 or Astex_2034. KEGG R04749.
- H(+) + NADH(2-) + 3-oxooctanoyl-CoA <=> (S)-3-hydroxyoctanoyl-CoA + NAD(+) in the intracellular. (S)-hydroxyoctanoyl-CoA:NAD+ oxidoreductase (EC 1.1.1.211, 1.1.1.35), encoded by Astex_1079. KEGG R04745.
- H2O + trans-oct-2-enoyl-CoA <=> (S)-3-hydroxyoctanoyl-CoA in the intracellular. (S)-Hydroxyoctanoyl-CoA hydro-lyase (EC 4.2.1.17, 4.2.1.74), encoded by Astex_1079 or Astex_2034. KEGG R04746.
- H(+) + NADH(2-) + 3-oxodecanoyl-CoA <=> (S)-3-hydroxydecanoyl-CoA + NAD(+) in the intracellular. (S)-hydroxydecanoyl-CoA:NAD+ oxidoreductase (EC 1.1.1.211, 1.1.1.35), encoded by Astex_1079. KEGG R04743.
- H2O + trans-dec-2-enoyl-CoA <=> (S)-3-hydroxydecanoyl-CoA in the intracellular. (S)-Hydroxydecanoyl-CoA hydro-lyase (EC 4.2.1.17, 4.2.1.74), encoded by Astex_1079 or Astex_2034 or MetaCyc_GJ7A_1149_MONOMER or MetaCyc_GJ7A_2054_MONOMER or MetaCyc_GJ7A_2059_MONOMER. KEGG R04744.
- H(+) + NADH(2-) + 3-oxolauroyl-CoA <=> (S)-3-hydroxylauroyl-CoA + NAD(+) in the intracellular. (S)-3-hydroxydodecanoyl-CoA:NAD+ oxidoreductase (EC 1.1.1.211, 1.1.1.35), encoded by Astex_1079. KEGG R04741.
- H2O + trans-dodec-2-enoyl-CoA(4-) <=> (S)-3-hydroxylauroyl-CoA in the intracellular. (S)-3-Hydroxydodecanoyl-CoA hydro-lyase (EC 4.2.1.17, 4.2.1.74), encoded by Astex_1079 or Astex_2034. KEGG R04170.
- H(+) + NADH(2-) + 3-oxotetradecanoyl-CoA <=> (S)-3-hydroxytetradecanoyl-CoA + NAD(+) in the intracellular. (S)-3-Hydroxytetradecanoyl-CoA:NAD+ oxidoreductase (EC 1.1.1.211, 1.1.1.35), encoded by Astex_1079. KEGG R04739.
- H2O + trans-tetradec-2-enoyl-CoA <=> (S)-3-hydroxytetradecanoyl-CoA in the intracellular. (S)-3-Hydroxytetradecanoyl-CoA hydro-lyase (EC 4.2.1.17, 4.2.1.74), encoded by Astex_1079 or Astex_2034. KEGG R04740.
- H(+) + NADH(2-) + 3-oxopalmitoyl-CoA(4-) <=> NAD(+) + (S)-3-hydroxypalmitoyl-CoA in the intracellular. (S)-3-Hydroxyhexadecanoyl-CoA:NAD+ oxidoreductase (EC 1.1.1.211, 1.1.1.35), encoded by Astex_1079. KEGG R04737.
- H2O + (E)-hexadec-2-enoyl-CoA <=> (S)-3-hydroxypalmitoyl-CoA in the intracellular. (S)-3-Hydroxyhexadecanoyl-CoA hydro-lyase (EC 4.2.1.17, 4.2.1.74), encoded by Astex_1079 or Astex_2034. KEGG R04738.
- H2O + palmitoyl-CoA <=> H(+) + palmitate + CoA in the intracellular. Palmitoyl-CoA hydrolase (EC 3.1.2.2, 3.1.2.22), encoded by Astex_2545. KEGG R01274.